Cysteine and methionine metabolism - Alteromonas macleodii Black Sea 11
KEGG pathway amk00270
Organism: Alteromonas macleodii Black Sea 11 (Prokaryotes > Bacteria > other Gammaproteobacteria > Alteromonas)
Derived from the reference map by orthology, which does not show that the pathway is active here.
Class: Metabolism > Amino acid metabolism

[Cysteine biosynthesis, serine => cysteine (module M00021, complete in this genome)]
Step 1: L-Serine <=> O-Acetyl-L-serine. L-Serine + Acetyl-CoA <=> O-Acetyl-L-serine + CoA (R00586, EC 2.3.1.30). Catalysed by serine O-acetyltransferase: AMBLS11_00765, AMBLS11_12940, AMBLS11_13105.
Step 2: O-Acetyl-L-serine + Hydrogen sulfide => L-Cysteine. O-Acetyl-L-serine + Hydrogen sulfide <=> L-Cysteine + Acetate (R00897, EC 2.5.1.47). Catalysed by cysteine synthase: AMBLS11_10105.

[Methionine biosynthesis, aspartate => homoserine => methionine (module M00017, partly present)]
Step 1: L-Aspartate => 4-Phospho-L-aspartate. ATP + L-Aspartate <=> ADP + 4-Phospho-L-aspartate (R00480, EC 2.7.2.4). Catalysed by aspartate kinase: AMBLS11_03335; bifunctional aspartokinase / homoserine dehydrogenase 1: thrA (AMBLS11_14335).
Step 2: 4-Phospho-L-aspartate => L-Aspartate 4-semialdehyde. L-Aspartate 4-semialdehyde + Orthophosphate + NADP+ <=> 4-Phospho-L-aspartate + NADPH + H+ (R02291, EC 1.2.1.11). Catalysed by aspartate-semialdehyde dehydrogenase: AMBLS11_06200, AMBLS11_11495.
Step 3: L-Aspartate 4-semialdehyde <=> L-Homoserine. L-Homoserine + NAD+ <=> L-Aspartate 4-semialdehyde + NADH + H+ (R01773, EC 1.1.1.3). Catalysed by bifunctional aspartokinase / homoserine dehydrogenase 1: thrA. Alternatively: L-Homoserine + NADP+ <=> L-Aspartate 4-semialdehyde + NADPH + H+ (R01775, EC 1.1.1.3). Catalysed by bifunctional aspartokinase / homoserine dehydrogenase 1: thrA.
Step 4: L-Homoserine <=> O-Succinyl-L-homoserine. Succinyl-CoA + L-Homoserine <=> CoA + O-Succinyl-L-homoserine (R01777, EC 2.3.1.46). Catalysed by homoserine O-acetyltransferase/O-succinyltransferase: AMBLS11_06635; homoserine O-succinyltransferase/O-acetyltransferase: AMBLS11_05095.
Step 5: O-Succinyl-L-homoserine => L-Cystathionine. Reaction R03260. No gene is listed for this step.
Step 6: From the product of step 3: L-Homoserine => O-Phospho-L-homoserine. ATP + L-Homoserine <=> ADP + O-Phospho-L-homoserine (R01771, EC 2.7.1.39). Catalysed by homoserine kinase: AMBLS11_14330.
Step 7: O-Phospho-L-homoserine => L-Cystathionine. Reaction R13363. No gene is listed for this step.
Step 8: L-Cystathionine => L-Homocysteine. L-Cystathionine + H2O <=> L-Homocysteine + Ammonia + Pyruvate (R01286, EC 4.4.1.13). Catalysed by cysteine-S-conjugate beta-lyase: AMBLS11_09720, AMBLS11_14820.
Step 9: L-Homocysteine => L-Methionine. 5-Methyltetrahydrofolate + L-Homocysteine <=> Tetrahydrofolate + L-Methionine (R00946, EC 2.1.1.13). Catalysed by 5-methyltetrahydrofolate--homocysteine methyltransferase: AMBLS11_05105. Alternatively: 5-Methyltetrahydropteroyltri-L-glutamate + L-Homocysteine <=> Tetrahydropteroyltri-L-glutamate + L-Methionine (R04405, EC 2.1.1.14). Catalysed by 5-methyltetrahydropteroyltriglutamate--homocysteine methyltransferase: AMBLS11_10750.

[Methionine degradation (module M00035, partly present)]
Step 1: L-Methionine => S-Adenosyl-L-methionine. Orthophosphate + Diphosphate + S-Adenosyl-L-methionine <=> ATP + L-Methionine + H2O (R00177, EC 2.5.1.6). Catalysed by S-adenosylmethionine synthetase: AMBLS11_03765.
Step 2: S-Adenosyl-L-methionine => S-Adenosyl-L-homocysteine. S-Adenosyl-L-methionine + DNA cytosine <=> S-Adenosyl-L-homocysteine + 5-Methylcytosine in DNA (R04858, EC 2.1.1.37). Catalysed by DNA (cytosine-5)-methyltransferase 1: AMBLS11_00370.
Step 3: S-Adenosyl-L-homocysteine => L-Homocysteine. S-Adenosyl-L-homocysteine + H2O <=> Adenosine + L-Homocysteine (R00192, EC 3.13.2.1). Catalysed by adenosylhomocysteinase: AMBLS11_15190.
Step 4: L-Serine + L-Homocysteine => L-Cystathionine. Reaction R01290. No gene is listed for this step.

[Further reactions]
  5'-Methylthioadenosine => 5-Methylthio-D-ribose. 5'-Methylthioadenosine + H2O <=> Adenine + 5-Methylthio-D-ribose (R01401, EC 3.2.2.9). Catalysed by adenosylhomocysteine nucleosidase: AMBLS11_11055, AMBLS11_14635.
  5'-Methylthioadenosine => S-Methyl-5-thio-D-ribose 1-phosphate. 5'-Methylthioadenosine + Orthophosphate <=> Adenine + S-Methyl-5-thio-D-ribose 1-phosphate (R01402, EC 2.4.2.28). Catalysed by purine-nucleoside/S-methyl-5'-thioadenosine phosphorylase / adenosine deaminase: AMBLS11_12085.
  S-Adenosyl-L-homocysteine => S-Ribosyl-L-homocysteine. S-Adenosyl-L-homocysteine + H2O <=> S-Ribosyl-L-homocysteine + Adenine (R00194, EC 3.2.2.9). Catalysed by adenosylhomocysteine nucleosidase: AMBLS11_11055, AMBLS11_14635.
  Methanethiol => L-Methionine. O-Acetyl-L-homoserine + Methanethiol <=> L-Methionine + Acetate (R00651, EC 2.5.1.49). Catalysed by O-acetylhomoserine (thiol)-lyase: AMBLS11_10365, AMBLS11_14730.
  L-Homoserine => O-Acetyl-L-homoserine. Acetyl-CoA + L-Homoserine <=> CoA + O-Acetyl-L-homoserine (R01776, EC 2.3.1.31). Catalysed by homoserine O-acetyltransferase/O-succinyltransferase: AMBLS11_06635; homoserine O-succinyltransferase/O-acetyltransferase: AMBLS11_05095.
  O-Acetyl-L-homoserine => L-Homocysteine. O-Acetyl-L-homoserine + Hydrogen sulfide <=> L-Homocysteine + Acetate (R01287, EC 2.5.1.49). Catalysed by O-acetylhomoserine (thiol)-lyase: AMBLS11_10365, AMBLS11_14730.
  O-Acetyl-L-homoserine => L-Homocysteine. O-Acetyl-L-homoserine + Thiosulfate + Thioredoxin + H+ <=> L-Homocysteine + Sulfite + Thioredoxin disulfide + Acetate (R02026). Catalysed by O-acetylhomoserine (thiol)-lyase: AMBLS11_10365, AMBLS11_14730.
  2-Oxobutanoate <=> (S)-2-Aminobutanoate. (S)-2-Aminobutanoate + 2-Oxoglutarate <=> 2-Oxobutanoate + L-Glutamate (R10991, EC 2.6.1.42). Catalysed by branched-chain amino acid aminotransferase: AMBLS11_01690.
  (S)-2-Aminobutanoate => gamma-L-Glutamyl-L-2-aminobutyrate. ATP + L-Glutamate + (S)-2-Aminobutanoate <=> ADP + Orthophosphate + gamma-L-Glutamyl-L-2-aminobutyrate (R10993, EC 6.3.2.2). Catalysed by glutamate---cysteine ligase: AMBLS11_05555.
  L-Cysteine <=> Pyruvate. L-Cysteine + H2O <=> Hydrogen sulfide + Pyruvate + Ammonia (R00782, EC 4.4.1.13, 4.4.1.28). Catalysed by cysteine-S-conjugate beta-lyase: AMBLS11_09720, AMBLS11_14820; L-cysteine desulfidase: AMBLS11_05470.
  3-Sulfino-L-alanine => 3-Sulfinylpyruvate. 3-Sulfino-L-alanine + 2-Oxoglutarate <=> 3-Sulfinylpyruvate + L-Glutamate (R02619, EC 2.6.1.1). Catalysed by aspartate aminotransferase: AMBLS11_10380.
  Mercaptopyruvate => Pyruvate. Mercaptopyruvate + Thioredoxin <=> Hydrogen sulfide + Pyruvate + Thioredoxin disulfide (R03105, EC 2.8.1.2). Catalysed by thiosulfate/3-mercaptopyruvate sulfurtransferase: AMBLS11_09595.
  L-Cysteine <=> Mercaptopyruvate. L-Cysteine + 2-Oxoglutarate <=> Mercaptopyruvate + Glutamate (R00896, EC 2.6.1.1). Catalysed by aspartate aminotransferase: AMBLS11_10380.
  L-Cysteate <=> 3-Sulfopyruvate. L-Cysteate + 2-Oxoglutarate <=> 3-Sulfopyruvate + L-Glutamate (R02433, EC 2.6.1.1). Catalysed by aspartate aminotransferase: AMBLS11_10380.
  L-Cysteine <=> D-Cysteine (R00903, EC 5.1.1.10). Catalysed by amino-acid racemase: AMBLS11_18565.
  L-Cystine => Thiocysteine. L-Cystine + H2O <=> Pyruvate + Ammonia + Thiocysteine (R02408, EC 4.4.1.13). Catalysed by cysteine-S-conjugate beta-lyase: AMBLS11_09720, AMBLS11_14820.
  L-Serine => Dehydroalanine. L-Serine <=> Dehydroalanine + H2O (R00590, EC 4.3.1.17). Catalysed by L-serine dehydratase: AMBLS11_09240.
  O-Phospho-L-serine <=> 3-Phosphonooxypyruvate. O-Phospho-L-serine + 2-Oxoglutarate <=> 3-Phosphonooxypyruvate + L-Glutamate (R04173, EC 2.6.1.52). Catalysed by phosphoserine aminotransferase: AMBLS11_09890.
  3-Phosphonooxypyruvate <=> 3-Phospho-D-glycerate. 3-Phospho-D-glycerate + NAD+ <=> 3-Phosphonooxypyruvate + NADH + H+ (R01513, EC 1.1.1.95). Catalysed by D-3-phosphoglycerate dehydrogenase / 2-oxoglutarate reductase: AMBLS11_13875.
  O-Phospho-L-serine => L-Cysteine. O-Phospho-L-serine + Hydrogen sulfide <=> L-Cysteine + Orthophosphate (R07274, EC 2.5.1.47). Catalysed by cysteine synthase: AMBLS11_10105.
  L-Methionine S-oxide => L-Methionine. L-Methionine + Thioredoxin disulfide + H2O <=> L-Methionine S-oxide + Thioredoxin (R02025, EC 1.8.4.14). Catalysed by L-methionine (R)-S-oxide reductase: AMBLS11_09320.
  (2R)-3-Sulfolactate <=> 3-Sulfopyruvate. (2R)-3-Sulfolactate + NAD+ <=> 3-Sulfopyruvate + NADH + H+ (R07136, EC 1.1.1.37). Catalysed by malate dehydrogenase: AMBLS11_15970.

[Modules complete in this genome]
  Cysteine biosynthesis, serine => cysteine (M00021)
